# Glycine, serine and threonine metabolism - Vibrio sp. dhg
KEGG pathway vid00260
Organism: Vibrio sp. dhg (Prokaryotes > Bacteria > other Gammaproteobacteria > Vibrio)
The steps and any description are KEGG's general ones. This genome's genes are matched to them by orthology.
Only part of this genome's gene assignments is listed here.
Class: Metabolism > Amino acid metabolism

Betaine degradation, bacteria, betaine => pyruvate (module M00975, complete in this genome)
1. Betaine => N,N-Dimethylglycine. Betaine + NADH + H+ + Oxygen <=> N,N-Dimethylglycine + NAD+ + Formaldehyde + H2O (R13016, EC 1.14.13.251). Catalysed by glycine betaine monooxygenase A: DBX26_23945; glycine betaine monooxygenase B: DBX26_23950.
2. N,N-Dimethylglycine => Sarcosine. N,N-Dimethylglycine + 2 Oxidized ferredoxin + H2O <=> Sarcosine + Formaldehyde + 2 Reduced ferredoxin + 2 H+ (R13028, EC 1.5.7.3). Catalysed by N,N-dimethylglycine/sarcosine dehydrogenase: dgcA (DBX26_23790).
3. Sarcosine => Glycine. Sarcosine + H2O + Oxygen <=> Glycine + Formaldehyde + Hydrogen peroxide (R00610, EC 1.5.3.1). Catalysed by sarcosine oxidase: DBX26_23245; sarcosine oxidase, subunit alpha: DBX26_23970; sarcosine oxidase, subunit beta: DBX26_23960; sarcosine oxidase, subunit delta: DBX26_23965; sarcosine oxidase, subunit gamma: DBX26_23975. Alternatively: Sarcosine + Tetrahydrofolate + Oxygen <=> Glycine + 5,10-Methylenetetrahydrofolate + Hydrogen peroxide (R12967, EC 1.5.3.24). Catalysed by sarcosine oxidase, subunit alpha: DBX26_23970; sarcosine oxidase, subunit beta: DBX26_23960; sarcosine oxidase, subunit delta: DBX26_23965; sarcosine oxidase, subunit gamma: DBX26_23975. Alternatively: Sarcosine + 2 Oxidized ferredoxin + H2O <=> Glycine + Formaldehyde + 2 Reduced ferredoxin + 2 H+ (R13029, EC 1.5.7.3). Catalysed by N,N-dimethylglycine/sarcosine dehydrogenase: dgcA.
4. Glycine <=> L-Serine. 5,10-Methylenetetrahydrofolate + Glycine + H2O <=> Tetrahydrofolate + L-Serine (R00945, EC 2.1.2.1). Catalysed by glycine hydroxymethyltransferase: glyA (DBX26_03410), glyA (DBX26_16235), glyA (DBX26_23955).
5. L-Serine => Pyruvate. L-Serine <=> Pyruvate + Ammonia (R00220, EC 4.3.1.17, 4.3.1.19). Catalysed by L-serine dehydratase: DBX26_08835, DBX26_20200, DBX26_23985; threonine dehydratase: ilvA (DBX26_15325).

Threonine biosynthesis, aspartate => homoserine => threonine (module M00018, complete in this genome)
1. L-Aspartate => 4-Phospho-L-aspartate. ATP + L-Aspartate <=> ADP + 4-Phospho-L-aspartate (R00480, EC 2.7.2.4). Catalysed by aspartate kinase: DBX26_08035, DBX26_12480, DBX26_13505; bifunctional aspartokinase / homoserine dehydrogenase 1: DBX26_02295; bifunctional aspartokinase / homoserine dehydrogenase 2: metL (DBX26_13775).
2. 4-Phospho-L-aspartate => L-Aspartate 4-semialdehyde. L-Aspartate 4-semialdehyde + Orthophosphate + NADP+ <=> 4-Phospho-L-aspartate + NADPH + H+ (R02291, EC 1.2.1.11). Catalysed by aspartate-semialdehyde dehydrogenase: asd (DBX26_09910), DBX26_10180.
3. L-Aspartate 4-semialdehyde <=> L-Homoserine. L-Homoserine + NAD+ <=> L-Aspartate 4-semialdehyde + NADH + H+ (R01773, EC 1.1.1.3). Catalysed by bifunctional aspartokinase / homoserine dehydrogenase 1: DBX26_02295; bifunctional aspartokinase / homoserine dehydrogenase 2: metL. Alternatively: L-Homoserine + NADP+ <=> L-Aspartate 4-semialdehyde + NADPH + H+ (R01775, EC 1.1.1.3). Catalysed by bifunctional aspartokinase / homoserine dehydrogenase 1: DBX26_02295; bifunctional aspartokinase / homoserine dehydrogenase 2: metL.
4. L-Homoserine => O-Phospho-L-homoserine. ATP + L-Homoserine <=> ADP + O-Phospho-L-homoserine (R01771, EC 2.7.1.39). Catalysed by homoserine kinase: DBX26_02300.
5. O-Phospho-L-homoserine => L-Threonine. O-Phospho-L-homoserine + H2O <=> L-Threonine + Orthophosphate (R01466, EC 4.2.3.1). Catalysed by threonine synthase: DBX26_02305.

Ectoine biosynthesis, aspartate => ectoine (module M00033, complete in this genome)
1. L-Aspartate => 4-Phospho-L-aspartate. Reaction R00480 (DBX26_08035, DBX26_12480, DBX26_13505, DBX26_02295, metL), as in step 1 of module M00018.
2. 4-Phospho-L-aspartate => L-Aspartate 4-semialdehyde. Reaction R02291 (asd, DBX26_10180), as in step 2 of module M00018.
3. L-Aspartate 4-semialdehyde => L-2,4-Diaminobutanoate. L-Glutamate + L-Aspartate 4-semialdehyde <=> 2-Oxoglutarate + L-2,4-Diaminobutanoate (R06977, EC 2.6.1.76). Catalysed by diaminobutyrate-2-oxoglutarate transaminase: ectB (DBX26_08045), DBX26_09050; L-2,4-diaminobutyrate transaminase: DBX26_19670.
4. L-2,4-Diaminobutanoate => N(gamma)-Acetyldiaminobutyrate. L-2,4-Diaminobutanoate + Acetyl-CoA <=> N(gamma)-Acetyldiaminobutyrate + CoA (R06978, EC 2.3.1.178). Catalysed by L-2,4-diaminobutyric acid acetyltransferase: ectA (DBX26_08050).
5. N(gamma)-Acetyldiaminobutyrate => Ectoine. N(gamma)-Acetyldiaminobutyrate <=> H2O + Ectoine (R06979, EC 4.2.1.108). Catalysed by L-ectoine synthase: DBX26_08040, DBX26_21540.

Serine biosynthesis, glycerate-3P => serine (module M00020, complete in this genome)
1. 3-Phospho-D-glycerate <=> 3-Phosphonooxypyruvate. 3-Phospho-D-glycerate + NAD+ <=> 3-Phosphonooxypyruvate + NADH + H+ (R01513, EC 1.1.1.95). Catalysed by D-3-phosphoglycerate dehydrogenase / 2-oxoglutarate reductase: DBX26_12710.
2. 3-Phosphonooxypyruvate <=> O-Phospho-L-serine. O-Phospho-L-serine + 2-Oxoglutarate <=> 3-Phosphonooxypyruvate + L-Glutamate (R04173, EC 2.6.1.52). Catalysed by phosphoserine aminotransferase: DBX26_06005.
3. O-Phospho-L-serine => L-Serine. O-Phospho-L-serine + H2O <=> L-Serine + Orthophosphate (R00582, EC 3.1.3.3). Catalysed by phosphoserine phosphatase: DBX26_11335.

Betaine biosynthesis, choline => betaine (module M00555, complete in this genome)
1. Choline => Betaine aldehyde. Choline + Acceptor <=> Betaine aldehyde + Reduced acceptor (R01025, EC 1.1.99.1). Catalysed by choline dehydrogenase: betA (DBX26_17850).
2. Betaine aldehyde => Betaine. Betaine aldehyde + NAD+ + H2O <=> Betaine + NADH + 2 H+ (R02565, EC 1.2.1.8). Catalysed by betaine-aldehyde dehydrogenase: DBX26_17855. Alternatively: Betaine aldehyde + NADP+ + H2O <=> Betaine + NADPH + 2 H+ (R02566, EC 1.2.1.8). Catalysed by betaine-aldehyde dehydrogenase: DBX26_17855.

Glycine cleavage system (module M00621, complete in this genome)
1. Glycine + Lipoylprotein <=> [Protein]-S8-aminomethyldihydrolipoyllysine + CO2 (R03425, EC 1.4.4.2). Catalysed by glycine cleavage system P protein (glycine dehydrogenase): gcvP (DBX26_16225).
2. [Protein]-S8-aminomethyldihydrolipoyllysine + Tetrahydrofolate <=> Dihydrolipoylprotein + 5,10-Methylenetetrahydrofolate + Ammonia (R04125, EC 2.1.2.10). Catalysed by glycine cleavage system T protein (aminomethyltransferase): DBX26_16245.
3. Dihydrolipoylprotein => Lipoylprotein. Dihydrolipoylprotein + NAD+ <=> Lipoylprotein + NADH + H+ (R03815, EC 1.8.1.4). Catalysed by dihydrolipoyl dehydrogenase: lpdA (DBX26_12275).
4. From the substrate of step 2: Glycine + Tetrahydrofolate => Ammonia + 5,10-Methylenetetrahydrofolate. Glycine + Tetrahydrofolate + NAD+ <=> 5,10-Methylenetetrahydrofolate + Ammonia + CO2 + NADH + H+ (R01221, EC 1.4.1.27). Catalysed by glycine cleavage system P protein (glycine dehydrogenase): gcvP; dihydrolipoyl dehydrogenase: lpdA; glycine cleavage system T protein (aminomethyltransferase): DBX26_16245; glycine cleavage system H protein: gcvH (DBX26_16230).

Ectoine degradation, ectoine => aspartate (module M00919, complete in this genome)
1. Ectoine => N(alpha)-Acetyl-L-2,4-diaminobutyrate. Ectoine + H2O <=> N(alpha)-Acetyl-L-2,4-diaminobutyrate (R09800, EC 3.5.4.44). Catalysed by ectoine hydrolase: doeA (DBX26_19650).
2. N(alpha)-Acetyl-L-2,4-diaminobutyrate => L-2,4-Diaminobutanoate. N(alpha)-Acetyl-L-2,4-diaminobutyrate + H2O <=> L-2,4-Diaminobutanoate + Acetate (R09801, EC 3.5.1.125). Catalysed by N2-acetyl-L-2,4-diaminobutanoate deacetylase: doeB (DBX26_19655).
3. L-2,4-Diaminobutanoate => L-Aspartate 4-semialdehyde. Reaction R06977 (ectB, DBX26_09050, DBX26_19670), as in step 3 of module M00033.
4. L-Aspartate 4-semialdehyde => L-Aspartate. Reaction R09805.

Further reactions
* 5-Hydroxyectoine <=> (2S,3S)-2-Acetamido-3-hydroxy-4-aminobutyrate. 5-Hydroxyectoine + H2O <=> (2S,3S)-2-Acetamido-3-hydroxy-4-aminobutyrate (R13638, EC 3.5.4.44). Catalysed by ectoine hydrolase: doeA.
* (2S,3S)-2-Acetamido-3-hydroxy-4-aminobutyrate => 4-Amino-L-allothreonine. (2S,3S)-2-Acetamido-3-hydroxy-4-aminobutyrate + H2O <=> 4-Amino-L-allothreonine + Acetate (R13639, EC 3.5.1.125). Catalysed by N2-acetyl-L-2,4-diaminobutanoate deacetylase: doeB.
* L-Threonine <=> Glycine. L-Threonine <=> Glycine + Acetaldehyde (R00751, EC 4.1.2.48). Catalysed by threonine aldolase: DBX26_17000.
* Glycine <=> L-2-Amino-3-oxobutanoic acid. Acetyl-CoA + Glycine <=> CoA + L-2-Amino-3-oxobutanoic acid (R00371, EC 2.3.1.29). Catalysed by glycine C-acetyltransferase: DBX26_21975.
* Glycine <=> Glyoxylate. Glycine + 2-Oxoglutarate <=> Glyoxylate + L-Glutamate (R00372, EC 2.6.1.44). Catalysed by alanine-glyoxylate transaminase / serine-glyoxylate transaminase / serine-pyruvate transaminase: DBX26_13495.
* Glycine <=> L-Allothreonine. L-Allothreonine <=> Glycine + Acetaldehyde (R06171, EC 4.1.2.48). Catalysed by threonine aldolase: DBX26_17000.
* L-Threonine => 2-Oxobutanoate. L-Threonine <=> 2-Oxobutanoate + Ammonia (R00996, EC 4.3.1.19). Catalysed by threonine dehydratase: ilvA.
* L-Threonine => L-2-Amino-3-oxobutanoic acid. L-Threonine + NAD+ <=> L-2-Amino-3-oxobutanoic acid + NADH + H+ (R01465, EC 1.1.1.103). Catalysed by threonine 3-dehydrogenase: DBX26_21980.
* L-Serine <=> Hydroxypyruvate. L-Serine + Pyruvate <=> Hydroxypyruvate + L-Alanine (R00585, EC 2.6.1.51). Catalysed by alanine-glyoxylate transaminase / serine-glyoxylate transaminase / serine-pyruvate transaminase: DBX26_13495.
* L-Serine <=> Glycine. L-Serine + Glyoxylate <=> Hydroxypyruvate + Glycine (R00588, EC 2.6.1.45). Catalysed by alanine-glyoxylate transaminase / serine-glyoxylate transaminase / serine-pyruvate transaminase: DBX26_13495.
* L-Serine <=> D-Serine (R00589, EC 5.1.1.10). Catalysed by amino-acid racemase: DBX26_08390.
* D-Serine <=> Pyruvate. D-Serine <=> Pyruvate + Ammonia (R00221, EC 4.3.1.18). Catalysed by D-serine dehydratase: DBX26_06010.
* L-Serine => Phosphatidylserine. CDP-diacylglycerol + L-Serine <=> CMP + Phosphatidylserine (R01800, EC 2.7.8.8). Catalysed by CDP-diacylglycerol---serine O-phosphatidyltransferase: DBX26_14605.
* L-Serine => L-Tryptophan. L-Serine + Indoleglycerol phosphate <=> L-Tryptophan + D-Glyceraldehyde 3-phosphate + H2O (R02722, EC 4.2.1.20). Catalysed by tryptophan synthase alpha chain: DBX26_09165; tryptophan synthase beta chain: trpB (DBX26_09160), trpB (DBX26_23705).
* D-Glycerate <=> Hydroxypyruvate. D-Glycerate + NAD+ <=> Hydroxypyruvate + NADH + H+ (R01388, EC 1.1.1.29, 1.1.1.81). Catalysed by glycerate dehydrogenase: DBX26_13320; glyoxylate/hydroxypyruvate/2-ketogluconate reductase: DBX26_18190.
* D-Glycerate <=> Hydroxypyruvate. D-Glycerate + NADP+ <=> Hydroxypyruvate + NADPH + H+ (R01392, EC 1.1.1.79, 1.1.1.81). Catalysed by glyoxylate/hydroxypyruvate/2-ketogluconate reductase: DBX26_18190.
* D-Glycerate => 2-Phospho-D-glycerate. D-Glycerate + ATP <=> 2-Phospho-D-glycerate + ADP (R08572, EC 2.7.1.165). Catalysed by glycerate 2-kinase: DBX26_12185, DBX26_18140, DBX26_20710.
* 2-Phospho-D-glycerate <=> 3-Phospho-D-glycerate (R01518, EC 5.4.2.12). Catalysed by 2,3-bisphosphoglycerate-independent phosphoglycerate mutase: DBX26_14120.

Modules complete in this genome
* Serine biosynthesis, glycerate-3P => serine (M00020)
* Ectoine biosynthesis, aspartate => ectoine (M00033)
* Threonine biosynthesis, aspartate => homoserine => threonine (M00018)
* Betaine biosynthesis, choline => betaine (M00555)
* Glycine cleavage system (M00621)
* Betaine degradation, bacteria, betaine => pyruvate (M00975)
* Ectoine degradation, ectoine => aspartate (M00919)
